Latilactobacillus_curvatus_ELA204093_testmultiplegenomes (TheMEMOLab/SalmonMicrobialGenomeAtlas_SMGA): Porphyrin and chlorophyll metabolism
Organism: Latilactobacillus curvatus
15 reactions and 3 genes.
The model file names no subsystems; reactions are grouped by the subsystem or pathway that their identifiers have in BiGG, VMH, KEGG or MetaCyc, so a group may be only a fragment of its pathway.

reaction | equation | compartment | EC | gene rule | PMID
5 aminolevulinate hydro lyase adding 5 aminolevulinate and cyclizing porphobilinogen forming | 2 5-Amino-4-oxopentanoate => 2 H2O + H+ + Porphobilinogen | cytosol | 4.2.1.24 | unknown gene | -
porphobilinogen 4 2 carboxyethyl 3 carboxymethylpyrrol 2 ylmethyltransferase hydrolysing | H2O + 4 Porphobilinogen => 4 Ammonium + Hydroxymethylbilane | cytosol | 2.5.1.61, 4.3.1.8 | unknown gene | -
Hydroxymethylbilane hydro lyasecyclizing | Hydroxymethylbilane => H2O + Uroporphyrinogen III | cytosol | 4.2.1.75 | unknown gene | -
S adenosyl L methionine uroporphyrin III C methyltransferase | 2 S-Adenosyl-L-methionine + Uroporphyrinogen III => H+ + 2 S-Adenosyl-L-homocysteine + Dihydrosirohydrochlorin | cytosol | 2.1.1.107 | unknown gene | -
S Adenosyl L methionine uroporphyrin III C methyltransferase | NAD+ + Dihydrosirohydrochlorin => 2 H+ + NADH + Sirohydrochlorin | cytosol | 1.3.1.76 | unknown gene | -
S Adenosyl L methionine uroporphyrin III C methyltransferase | Fe2+ + Sirohydrochlorin => 2 H+ + Siroheme | cytosol | 4.99.1.4 | unknown gene | -
protoheme ferro lyase protoporphyrin forming | Fe2+ + Protoporphyrin <=> 2 H+ + Protoheme | cytosol | 4.99.1.1 | Latilactobacillus_curvatus_ELA204093__testmultiplegenomes.RAST.CDS.872 or Latilactobacillus_curvatus_ELA204093__testmultiplegenomes.RAST.CDS.871 | -
ATP cobIalamin Co beta adenosyltransferase | ATP + Cob(I)alamin => Inorganic triphosphate + Adenosylcobalamin | cytosol | 2.5.1.17 | Latilactobacillus_curvatus_ELA204093__testmultiplegenomes.RAST.CDS.1454 | -
Nicotinate nucleotide dimethylbenzimidazole phospho D ribosyltransferase | Nicotinate D-ribonucleotide + 5,6-Dimethylbenzimidazole => H+ + Nicotinate + N1-(5-Phospho-alpha-D-ribosyl)-5,6-dimethylbenzimidazole | cytosol | 2.4.2.21 | unknown gene | -
R04594 | H2O + N1-(5-Phospho-alpha-D-ribosyl)-5,6-dimethylbenzimidazole => Phosphate + N1-(alpha-D-ribosyl)-5,6-dimethylbenzimidazole | cytosol | 3.1.3.73 | unknown gene | -
R05223 | N1-(alpha-D-ribosyl)-5,6-dimethylbenzimidazole + Adenosine-GDP-cobinamide => H+ + GMP + Adenosylcobalamin | cytosol | 2.7.8.26 | unknown gene | -
ATP cobIyrinic acid a c diamide Cobeta adenosyltransferase | ATP + H+ + Cob(I)yrinate a,c diamide => Inorganic triphosphate + Adenosyl cobyrinate diamide | cytosol | 2.5.1.17 | Latilactobacillus_curvatus_ELA204093__testmultiplegenomes.RAST.CDS.1454 | -
ATP cobinamide Cobeta adenosyltransferase | ATP + H+ + Cobinamide => Inorganic triphosphate + Adenosyl cobinamide | cytosol | 2.5.1.17 | Latilactobacillus_curvatus_ELA204093__testmultiplegenomes.RAST.CDS.1454 | -
R05221 | ATP + Adenosyl cobinamide => ADP + H+ + Adenosyl cobinamide phosphate | cytosol | 2.7.1.156 | unknown gene | -
R05222 | GTP + Adenosyl cobinamide phosphate => H+ + Diphosphate + Adenosine-GDP-cobinamide | cytosol | 2.7.7.62 | unknown gene | -

Genes: Latilactobacillus_curvatus_ELA204093__testmultiplegenomes.RAST.CDS.872, Latilactobacillus_curvatus_ELA204093__testmultiplegenomes.RAST.CDS.871, Latilactobacillus_curvatus_ELA204093__testmultiplegenomes.RAST.CDS.1454